# De Novo Triacylglycerol Biosynthesis TG(14:1(9Z)/22:5(7Z,10Z,13Z,16Z,19Z)/18:1(9Z)) (SMP0170678, PW172347)

Organism: Rattus norvegicus
Category: Metabolite Pathway / Metabolic
Propagated by homology from SMP0021143

## Summary
A triglyceride (TG, triacylglycerol, TAG, or triacylglyceride) is an ester derived from glycerol and three fatty acids. Triglycerides are the main constituents of body fat in humans and other animals, as well as vegetable fat. They are also present in the blood to enable the bidirectional transference of adipose fat and blood glucose from the liver, and are a major component of human skin oils. (Wikipedia) De novo biosynthesis of triglycerides is also known as the phosphatidic acid pathway, and it is mainly associated with the liver and adipose tissue. All membrane-localized enzymes are coloured dark green in the image. First, dihydroxyacetone phosphate (or glycerone phosphate) from glycolysis is used by the cytosolic enzyme glycerol-3-phosphate dehydrogenase [NAD(+)] to synthesize sn-glycerol 3-phosphate. Second, the mitochondrial outer membrane enzyme glycerol-3-phosphate acyltransferase esterifies an acyl-group to the sn-1 position of sn-glycerol 3-phosphate to form 1-acyl-sn-glycerol 3-phosphate (lysophosphatidic acid or LPA). The next three steps are localized to the endoplasmic reticulum membrane. The enzyme 1-acyl-sn-glycerol-3-phosphate acyltransferase converts LPA into phosphatidic acid (1,2-diacyl-sn-glycerol 3-phosphate) by esterifying an acyl-group to the sn-2 position of the glycerol backbone. Next, magnesium-dependent phosphatidate phosphatase catalyzes the conversion of phosphatidic acid into diacylglycerol. Last, the enzyme diacylglycerol O-acyltransferase synthesizes triacylglycerol from diacylglycerol and a fatty acyl-CoA.

## Reactions among these elements
1. Dihydroxyacetone phosphate + NADH => Glycerol 3-phosphate + NAD; catalyst: Glycerol-3-phosphate dehydrogenase [NAD(+)], cytoplasmic
2. Myristoleoyl-CoA + Glycerol 3-phosphate => Coenzyme A + LysoPA(14:1(9Z)/0:0); catalyst: Glycerol-3-phosphate acyltransferase (Gpat2)
3. LysoPA(14:1(9Z)/0:0) + Clupanodonoyl-CoA => Coenzyme A + PA(14:1(9Z)/22:5(7Z,10Z,13Z,16Z,19Z)); catalyst: 1-Acyl-sn-glycerol-3-phosphate acyltransferase
4. PA(14:1(9Z)/22:5(7Z,10Z,13Z,16Z,19Z)) + Water => DG(14:1(9Z)/22:5(7Z,10Z,13Z,16Z,19Z)/0:0) + Phosphate; catalyst: Phosphatidate phosphatase
5. DG(14:1(9Z)/22:5(7Z,10Z,13Z,16Z,19Z)/0:0) + Oleoyl-CoA => TG(14:1(9Z)/22:5(7Z,10Z,13Z,16Z,19Z)/18:1(9Z)) + Coenzyme A; catalyst: Diacylglycerol O-acyltransferase

## Proteins
Glycerol-3-phosphate dehydrogenase [NAD(+)], cytoplasmic (Gpd1, Q5I0F4)

## Metabolites
Clupanodonoyl-CoA; Coenzyme A; DG(14:1(9Z)/22:5(7Z,10Z,13Z,16Z,19Z)/0:0); Dihydroxyacetone phosphate; Glycerol 3-phosphate; Hydrogen Ion; LysoPA(14:1(9Z)/0:0); Myristoleoyl-CoA; NAD; NADH; Oleoyl-CoA; PA(14:1(9Z)/22:5(7Z,10Z,13Z,16Z,19Z)); Phosphate; TG(14:1(9Z)/22:5(7Z,10Z,13Z,16Z,19Z)/18:1(9Z)); Water

## References
PMID 15057822, PMID 22673903